A KEGG organism pathway
Organism: Pseudomonas sp. LPH1 (Prokaryotes > Bacteria > other Gammaproteobacteria > Pseudomonas)
Projected from a reference pathway through KEGG orthologs, so not all of it need apply to this organism.
Only part of this genome's gene assignments is listed here.

Reactions
* Pyruvate + Thiamin diphosphate => 2-(alpha-Hydroxyethyl)thiamine diphosphate. Pyruvate + Thiamin diphosphate <=> 2-(alpha-Hydroxyethyl)thiamine diphosphate + CO2 (R00014, EC 1.2.4.1). Catalysed by pyruvate dehydrogenase E1 component: BHQ29_19410.
* 2-(alpha-Hydroxyethyl)thiamine diphosphate + Enzyme N6-(lipoyl)lysine <=> [Dihydrolipoyllysine-residue acetyltransferase] S-acetyldihydrolipoyllysine + Thiamin diphosphate (R03270, EC 1.2.4.1). Catalysed by pyruvate dehydrogenase E1 component: BHQ29_19410.
* Acetyl-CoA <=> Acetyl phosphate. Acetyl-CoA + Orthophosphate <=> CoA + Acetyl phosphate (R00230, EC 2.3.1.8). Catalysed by phosphate acetyltransferase: BHQ29_03650.
* Acetyl-CoA => Acetoacetyl-CoA. 2 Acetyl-CoA <=> CoA + Acetoacetyl-CoA (R00238, EC 2.3.1.9). Catalysed by acetyl-CoA C-acetyltransferase: BHQ29_09900.
* Acetyl-CoA => (S)-Malate. (S)-Malate + CoA <=> Acetyl-CoA + H2O + Glyoxylate (R00472, EC 2.3.3.9). Catalysed by malate synthase: BHQ29_21510.
* Pyruvate => Oxaloacetate. ATP + Pyruvate + HCO3- <=> ADP + Orthophosphate + Oxaloacetate (R00344, EC 6.4.1.1). Catalysed by pyruvate carboxylase subunit A: BHQ29_23175.
* Acetyl-CoA => Malonyl-CoA. ATP + Acetyl-CoA + HCO3- <=> ADP + Orthophosphate + Malonyl-CoA (R00742, EC 6.4.1.2). Catalysed by acetyl-CoA carboxylase biotin carboxyl carrier protein: BHQ29_18585.
* Acetyl-CoA => alpha-Isopropylmalate. alpha-Isopropylmalate + CoA <=> Acetyl-CoA + 3-Methyl-2-oxobutanoic acid + H2O (R01213, EC 2.3.3.13). Catalysed by 2-isopropylmalate synthase: BHQ29_04745.
* (S)-Lactate => Pyruvate. (S)-Lactate + 2 Ferricytochrome c <=> Pyruvate + 2 Ferrocytochrome c + 2 H+ (R00196, EC 1.1.2.3). Catalysed by L-lactate dehydrogenase (cytochrome): lldD (BHQ29_00175), lldD (BHQ29_03685).
* Acetaldehyde <=> Acetate. Acetaldehyde + NADP+ + H2O <=> Acetate + NADPH + H+ (R00711, EC 1.2.1.-). Catalysed by aldehyde dehydrogenase: BHQ29_02700, BHQ29_10890.
* (R)-S-Lactoylglutathione <=> Methylglyoxal. (R)-S-Lactoylglutathione <=> Glutathione + Methylglyoxal (R02530, EC 4.4.1.5). Catalysed by lactoylglutathione lyase: BHQ29_00845.

Name of this pathway: Pyruvate metabolism - Pseudomonas sp. LPH1
KEGG pathway pslp00620
Class: Metabolism > Carbohydrate metabolism

Modules complete in this genome
* Phosphate acetyltransferase-acetate kinase pathway, acetyl-CoA => acetate (M00579)
